One subsystem of KBase model GCF_000021685.1, a genome-scale metabolic model of Thermomicrobium roseum DSM 5159: 35 reactions and 7 genes.
The model file names no subsystems; reactions are grouped by the subsystem or pathway that their identifiers have in BiGG, VMH, KEGG or MetaCyc, so a group may be only a fragment of its pathway.

- H2O + Glycerophosphoglycerol => H+ + Glycerol-3-phosphate + Glycerol in the cytosol. Glycerophosphodiester phosphodiesterase (Glycerophosphoglycerol) (EC 3.1.4.46), encoded by TRD_RS07770 and TRD_RS10410.
- H+ + Glycerol-3-phosphate + Octadecanoyl-ACP => ACP + 1-octadecanoyl-sn-glycerol 3-phosphate in the cytosol. glycerol-3-phosphate acyltransferase (C18:0) (EC 2.3.1.15), encoded by TRD_RS11820.
- 2 H+ + Octadecanoyl-ACP + 1-octadecanoyl-sn-glycerol 3-phosphate => ACP + 1,2-dioctadecanoyl-sn-glycerol 3-phosphate in the cytosol. 1-octadecanoyl-sn-glycerol 3-phosphate O-acyltransferase (n-C18:0) (EC 2.3.1.51), encoded by TRD_RS02025.
- CTP + 1,2-dioctadecanoyl-sn-glycerol 3-phosphate <=> PPi + H+ + CDP-1,2-dioctadecanoylglycerol in the cytosol. CDP-diacylglycerol synthetase (n-C18:0) (EC 2.7.7.41), encoded by TRD_RS04615.
- Glycerol-3-phosphate + CDP-1,2-dioctadecanoylglycerol <=> CMP + Phosphatidylglycerophosphate dioctadecanoyl in the cytosol. Phosphatidylglycerol synthase (n-C18:0) (EC 2.7.8.5), encoded by TRD_RS05810 and TRD_RS09175.
- H2O + Phosphatidylglycerophosphate dioctadecanoyl => Phosphate + H+ + Phosphatidylglycerol dioctadecanoyl in the cytosol. phosphatidylglycerol phosphate phosphatase (n-C18:0) (EC 3.1.3.27), no gene assigned.
- L-Serine + CDP-1,2-dioctadecanoylglycerol => CMP + 2 H+ + phosphatidylserine dioctadecanoyl in the cytosol. Phosphatidylserine syntase (n-C18:0) (EC 2.7.8.8), no gene assigned.
- 2 H+ + phosphatidylserine dioctadecanoyl => CO2 + phosphatidylethanolamine dioctadecanoyl in the cytosol. Phosphatidylserine decarboxylase (n-C18:0) (EC 4.1.1.65), no gene assigned.
- Glycerol-3-phosphate + CDP-1,2-dihexadecanoylglycerol <=> CMP + Phosphatidylglycerophosphate dihexadecanoyl in the cytosol. Phosphatidylglycerol synthase (n-C16:0) (EC 2.7.8.5), encoded by TRD_RS05810 and TRD_RS09175.
- Glycerol-3-phosphate + CDP-1,2-dioctadec-11-enoylglycerol <=> CMP + Phosphatidylglycerophosphate dioctadec-11-enoyl in the cytosol. Phosphatidylglycerol synthase (n-C18:1) (EC 2.7.8.5), encoded by TRD_RS05810 and TRD_RS09175.
- Glycerol-3-phosphate + Dodecanoyl-ACP => ACP + 1-dodecanoyl-sn-glycerol 3-phosphate in the cytosol. glycerol-3-phosphate acyltransferase (C12:0) (EC 2.3.1.15), encoded by TRD_RS11820.
- H+ + Dodecanoyl-ACP + 1-dodecanoyl-sn-glycerol 3-phosphate => ACP + 1,2-didodecanoyl-sn-glycerol 3-phosphate in the cytosol. 1-tetradecanoyl-sn-glycerol 3-phosphate O-acyltransferase (n-C12:0) (EC 2.3.1.51), encoded by TRD_RS02025.
- CTP + 1,2-didodecanoyl-sn-glycerol 3-phosphate <=> PPi + H+ + CDP-1,2-didodecanoylglycerol in the cytosol. CDP-diacylglycerol synthetase (n-C12:0) (EC 2.7.7.41), encoded by TRD_RS04615.
- Glycerol-3-phosphate + CDP-1,2-didodecanoylglycerol <=> CMP + Phosphatidylglycerophosphate didodecanoyl in the cytosol. Phosphatidylglycerol synthase (n-C12:0) (EC 2.7.8.5), encoded by TRD_RS05810 and TRD_RS09175.
- Glycerol-3-phosphate + Myristoyl-ACP => ACP + 1-tetradecanoyl-sn-glycerol 3-phosphate in the cytosol. glycerol-3-phosphate acyltransferase (C14:0) (EC 2.3.1.15), encoded by TRD_RS11820.
- H+ + Myristoyl-ACP + 1-tetradecanoyl-sn-glycerol 3-phosphate => ACP + 1,2-ditetradecanoyl-sn-glycerol 3-phosphate in the cytosol. 1-tetradecanoyl-sn-glycerol 3-phosphate O-acyltransferase (n-C14:0) (EC 2.3.1.51), encoded by TRD_RS02025.
- CTP + 1,2-ditetradecanoyl-sn-glycerol 3-phosphate <=> PPi + H+ + CDP-1,2-ditetradecanoylglycerol in the cytosol. CDP-diacylglycerol synthetase (n-C14:0) (EC 2.7.7.41), encoded by TRD_RS04615.
- Glycerol-3-phosphate + CDP-1,2-ditetradecanoylglycerol <=> CMP + Phosphatidylglycerophosphate ditetradecanoyl in the cytosol. Phosphatidylglycerol synthase (n-C14:0) (EC 2.7.8.5), encoded by TRD_RS05810 and TRD_RS09175.
- 2 H+ + Glycerol-3-phosphate + Octadecenoyl-ACP => ACP + 1-octadec-11-enoyl-sn-glycerol 3-phosphate in the cytosol. glycerol-3-phosphate acyltransferase (C18:1) (EC 2.3.1.15), encoded by TRD_RS11820.
- H+ + Octadecenoyl-ACP + 1-octadec-11-enoyl-sn-glycerol 3-phosphate => ACP + 1,2-dioctadec-11-enoyl-sn-glycerol 3-phosphate in the cytosol. 1-octadec-7-enoyl-sn-glycerol 3-phosphate O-acyltransferase (n-C18:1) (EC 2.3.1.51), encoded by TRD_RS02025.
- CTP + 1,2-dioctadec-11-enoyl-sn-glycerol 3-phosphate <=> PPi + H+ + CDP-1,2-dioctadec-11-enoylglycerol in the cytosol. CDP-diacylglycerol synthetase (n-C18:1) (EC 2.7.7.41), encoded by TRD_RS04615.
- Glycerol-3-phosphate + CDP-1,2-ditetradec-7-enoylglycerol <=> CMP + Phosphatidylglycerophosphate ditetradec-7-enoyl in the cytosol. Phosphatidylglycerol synthase (n-C14:1) (EC 2.7.8.5), encoded by TRD_RS05810 and TRD_RS09175.
- 2 H+ + Glycerol-3-phosphate + Tetradecenoyl-ACP => ACP + 1-tetradec-7-enoyl-sn-glycerol 3-phosphate in the cytosol. glycerol-3-phosphate acyltransferase (C14:1) (EC 2.3.1.15), encoded by TRD_RS11820.
- H+ + Tetradecenoyl-ACP + 1-tetradec-7-enoyl-sn-glycerol 3-phosphate => ACP + 1,2-ditetradec-7-enoyl-sn-glycerol 3-phosphate in the cytosol. 1-tetradec-7-enoyl-sn-glycerol 3-phosphate O-acyltransferase (n-C14:1) (EC 2.3.1.51), encoded by TRD_RS02025.
- CTP + 1,2-ditetradec-7-enoyl-sn-glycerol 3-phosphate <=> PPi + H+ + CDP-1,2-ditetradec-7-enoylglycerol in the cytosol. CDP-diacylglycerol synthetase (n-C14:1) (EC 2.7.7.41), encoded by TRD_RS04615.
- 2 H+ + Glycerol-3-phosphate + Hexadecenoyl-ACP => ACP + 1-hexadec-9-enoyl-sn-glycerol 3-phosphate in the cytosol. glycerol-3-phosphate acyltransferase (C16:1) (EC 2.3.1.15), encoded by TRD_RS11820.
- H+ + Hexadecenoyl-ACP + 1-hexadec-9-enoyl-sn-glycerol 3-phosphate => ACP + 1,2-dihexadec-9-enoyl-sn-glycerol 3-phosphate in the cytosol. 1-hexadec-7-enoyl-sn-glycerol 3-phosphate O-acyltransferase (n-C16:1) (EC 2.3.1.51), encoded by TRD_RS02025.
- CTP + 1,2-dihexadec-9-enoyl-sn-glycerol 3-phosphate <=> PPi + H+ + CDP-1,2-dihexadec-9-enoylglycerol in the cytosol. CDP-diacylglycerol synthetase (n-C16:1) (EC 2.7.7.41), encoded by TRD_RS04615.
- Glycerol-3-phosphate + CDP-1,2-dihexadec-9-enoylglycerol <=> CMP + Phosphatidylglycerophosphate dihexadec-9-enoyl in the cytosol. Phosphatidylglycerol synthase (n-C16:1) (EC 2.7.8.5), encoded by TRD_RS05810 and TRD_RS09175.
- 2 H+ + Glycerol-3-phosphate + Palmitoyl-ACP => ACP + 1-hexadecanoyl-sn-glycerol 3-phosphate in the cytosol. glycerol-3-phosphate acyltransferase (C16:0) (EC 2.3.1.15), encoded by TRD_RS11820.
- H+ + Palmitoyl-ACP + 1-hexadecanoyl-sn-glycerol 3-phosphate => ACP + 1,2-dihexadecanoyl-sn-glycerol 3-phosphate in the cytosol. 1-hexadecanoyl-sn-glycerol 3-phosphate O-acyltransferase (n-C16:0) (EC 2.3.1.51), encoded by TRD_RS02025.
- CTP + 1,2-dihexadecanoyl-sn-glycerol 3-phosphate <=> PPi + H+ + CDP-1,2-dihexadecanoylglycerol in the cytosol. CDP-diacylglycerol synthetase (n-C16:0) (EC 2.7.7.41), encoded by TRD_RS04615.
- H2O + Glycerophosphocholine => H+ + Glycerol-3-phosphate + Choline in the cytosol. sn-Glycero-3-phosphocholine glycerophosphohydrolase (EC 3.1.4.2, 3.1.4.46), encoded by TRD_RS07770 and TRD_RS10410.
- H2O + Glycerophosphoethanolamine => H+ + Glycerol-3-phosphate + Aminoethanol in the cytosol. sn-Glycero-3-phosphoethanolamine glycerophosphohydrolase (EC 3.1.4.2, 3.1.4.46), encoded by TRD_RS07770 and TRD_RS10410.
- Glycerone-phosphate + FADH2 => FAD + H+ + Glycerol-3-phosphate in the cytosol. sn-Glycerol-3-phosphate:(acceptor) 2-oxidoreductase (EC 1.1.5.3, 1.1.99.5), no gene assigned.

Subsystem: Glycerophospholipid metabolism